Cofactor and Prosthetic Group Biosynthesis in an organism or community that the file does not name
Subsystem of Methylacidiphylum fumariolicum Pic - GEMv1.0.2 (asaldivar93/teaching_m_models), a genome-scale metabolic model of an organism or community that the file does not name. It holds 93 reactions and 65 genes.
The model file names no subsystems; reactions are grouped by the subsystem or pathway that their identifiers have in BiGG, VMH, KEGG or MetaCyc, so a group may be only a fragment of its pathway.

reaction | equation | compartment | EC | gene rule | PMID
E4PD: Erythrose 4-phosphate dehydrogenase | D-erythrose 4-phosphate + NAD+ + H2O <-> 4-phospho-D-erythronate + NADH + 2 H+ | cytosol | 1.2.1.72 | gap [KZZ20_RS07235] | -
PERD: Erythronate 4-phosphate (4per) dehydrogenase | 4-phospho-D-erythronate + NAD+ <-> NADH + H+ + (3R)-3-hydroxy-2-oxo-4 phosphooxybutanoate | cytosol | 1.1.1.290 | - | -
OHPBAT: O-Phospho-4-hydroxy-L-threonine:2-oxoglutarate aminotransferase | 2-oxoglutarate + 4-phosphooxy-L-threonine <-> L-glutamate + (3R)-3-hydroxy-2-oxo-4 phosphooxybutanoate | cytosol | 2.6.1.52 | - | -
ADCS: 4-amino-4-deoxychorismate synthase | chorismate + L-glutamine <-> L-glutamate + 4-amino-4-deoxychorismate | cytosol | 2.6.1.85 | KZZ20_RS06205 | -
ADCL: 4-aminobenzoate synthase | 4-amino-4-deoxychorismate -> 4-aminobenzoate + H+ + pyruvate | cytosol | 4.1.3.38 | - | -
DHPS2: Dihydropteroate synthase | (7,8-dihydropterin-6-yl)methyl diphosphate + 4-aminobenzoate <-> diphosphate + 7,8-dihydropteroate | cytosol | 2.5.1.15 | KZZ20_RS00135 or folP [KZZ20_RS05705] | -
DHFS: Dihydrofolate synthase | ATP + L-glutamate + 7,8-dihydropteroate <-> ADP + a 7,8-dihydrofolate + H+ + phosphate | cytosol | 6.3.2.12 | KZZ20_RS01595 | -
DHFR: Dihydrofolate reductase | a 7,8-dihydrofolate + NADPH + H+ <-> NADP+ + a tetrahydrofolate | cytosol | 1.5.1.3 | - | -
MOHMT: 3-methyl-2-oxobutanoate hydroxymethyltransferase | 5,10-methylenetetrahydrofolate mono-L-glutamate + H2O + 3-methyl-2-oxobutanoate <-> a tetrahydrofolate + 2-dehydropantoate | cytosol | 2.1.2.11 | panB [KZZ20_RS01385] | -
DPR: 2-dehydropantoate 2-reductase | NADPH + H+ + 2-dehydropantoate -> (R)-pantoate + NADP+ | cytosol | 1.1.1.169 | KZZ20_RS00975 | -
PANTS: Pantothenate synthase | ATP + beta-alanine + (R)-pantoate -> AMP + (R)-pantothenate + diphosphate + H+ | cytosol | 6.3.2.1 | panC [KZZ20_RS04420] | -
PNTK: Pantothenate kinase | ATP + (R)-pantothenate -> ADP + H+ + (R)-4'-phosphopantothenate | cytosol | 2.7.1.33 | KZZ20_RS07445 | -
PPNCL2: Phosphopantothenate-cysteine ligase | CTP + L-cysteine + (R)-4'-phosphopantothenate -> CMP + diphosphate + H+ + (R)-4'-phosphopantothenoyl-L-cysteine | cytosol | 6.3.2.5 | KZZ20_RS02010 or KZZ20_RS04210 | -
DXPS: 1-deoxy-D-xylulose 5-phosphate synthase | D-glyceraldehyde 3-phosphate + H+ + pyruvate <-> CO2 + 1-deoxy-D-xylulose 5-phosphate | cytosol | 2.2.1.7 | dxs [KZZ20_RS07125] | -
DXPRIi: 1-deoxy-D-xylulose reductoisomerase | 1-deoxy-D-xylulose 5-phosphate + NADPH + H+ <-> NADP+ + 2-C-methyl-D-erythritol 4-phosphate | cytosol | 1.1.1.267 | KZZ20_RS04000 | -
MEPCT: 2-C-methyl-D-erythritol 4-phosphate cytidylyltransferase | CTP + H+ + 2-C-methyl-D-erythritol 4-phosphate <-> diphosphate + 4-(cytidine 5'-diphospho)-2-C-methyl-D-erythritol | cytosol | 2.7.7.60 | ispD [KZZ20_RS03000] | -
CDPMEK: 4-(cytidine 5'-diphospho)-2-C-methyl-D-erythritol kinase | ATP + 4-(cytidine 5'-diphospho)-2-C-methyl-D-erythritol <-> ADP + H+ + 2-phospho-4-(cytidine 5'-diphospho)-2-C-methyl-D-erythritol | cytosol | 2.7.1.148 | ispE [KZZ20_RS08750] | -
MECDPS: 2-C-methyl-D-erythritol 2,4-cyclodiphosphate synthase | 2-phospho-4-(cytidine 5'-diphospho)-2-C-methyl-D-erythritol <-> CMP + 2-C-methyl-D-erythritol-2,4-cyclodiphosphate | cytosol | 4.6.1.12 | ispF [KZZ20_RS09150] | -
GLUTRS: Glutamyl-tRNA synthetase | ATP + a tRNAglu + L-glutamate <-> AMP + an L-glutamyl-[tRNAGlu] + diphosphate | cytosol | 6.1.1.17 | (KZZ20_RS00665 and KZZ20_RS09135) or (KZZ20_RS00665 and KZZ20_RS08985) | -
GLUTRR: Glutamyl-tRNA reductase | an L-glutamyl-[tRNAGlu] + NADPH + H+ <-> a tRNAglu + (S)-4-amino-5-oxopentanoate + NADP+ | cytosol | 1.2.1.70 | (hemA [KZZ20_RS00500] and KZZ20_RS09135) or (hemA [KZZ20_RS00500] and KZZ20_RS08985) | -
G1SAT: Glutamate-1-semialdehyde aminotransferase | (S)-4-amino-5-oxopentanoate <-> 5-aminolevulinate | cytosol | 5.4.3.8 | hemL [KZZ20_RS05695] | -
PPBNGS: Porphobilinogen synthase | 2 5-aminolevulinate <-> porphobilinogen + H+ + 2 H2O | cytosol | 4.2.1.24 | hemB [KZZ20_RS08540] | -
HMBS: Hydroxymethylbilane synthase | 4 porphobilinogen + H2O -> 4 ammonium + preuroporphyrinogen | cytosol | 2.5.1.61 | hemC [KZZ20_RS00505] | -
UPP3S: Uroporphyrinogen-III synthase | preuroporphyrinogen <-> uroporphyrinogen-III + H2O | cytosol | 4.2.1.75 | cobA [KZZ20_RS00510] | -
UPP3MT: Uroporphyrinogen methyltransferase | 2 S-adenosyl-L-methionine + uroporphyrinogen-III -> 2 S-adenosyl-L-homocysteine + precorrin-2 + H+ | cytosol | 2.1.1.107 | cobA [KZZ20_RS00510] | -
AMMQLT8: S-adenosylmethione:2-demthylmenaquinole methyltransferase (menaquinone 8) | demethylmenaquinol-8 [cytosol] + S-adenosyl-L-methionine [cytosol] <-> S-adenosyl-L-homocysteine [cytosol] + H+ [cytosol] + menaquinol-8 [periplasm] | several | 2.1.1.163 | ubiE [KZZ20_RS09855] | -
SHCHD2: Sirohydrochlorin dehydrogenase (NAD) | precorrin-2 + NAD+ <-> NADH + 2 H+ + sirohydrochlorin | cytosol | 1.3.1.76 | - | -
SHCHF: Sirohydrochlorin ferrochelatase | Fe2+ + sirohydrochlorin <-> 2 H+ + siroheme | cytosol | 4.99.1.4 | KZZ20_RS01165 | -
UPPDC1: Uroporphyrinogen decarboxylase (uroporphyrinogen III) | 4 H+ + uroporphyrinogen-III -> 4 CO2 + Coproporphyrinogen III | cytosol | 4.1.1.37 | - | -
CPPPGO2: Oxygen Independent coproporphyrinogen-III oxidase | 2 S-adenosyl-L-methionine + Coproporphyrinogen III -> 2 CO2 + 2 5'-deoxyadenosine + 2 L-methionine + Protoporphyrinogen IX | cytosol | 1.3.98.3 | KZZ20_RS01255 | -
TYRL: Tyrosine lyase | NADPH + S-adenosyl-L-methionine + L-tyrosine <-> 5'-deoxyadenosine + 4-methylphenol + 2-iminoacetate + L-methionine + NADP+ + H+ | cytosol | 4.1.99.19 | thiH [KZZ20_RS04190] | -
NNAM: Nicotinamidase | nicotinamide + H2O -> ammonium + nicotinate | cytosol | 3.5.1.19 | KZZ20_RS08890 | -
GTPCII2: GTP cyclohydrolase II (25drapp) | GTP + 3 H2O -> 2,5-diamino-6-(5-phospho-D-ribosylamino)pyrimidin-4(3H)-one + formate + diphosphate + 2 H+ | cytosol | 3.5.4.25 | KZZ20_RS05530 | -
DHPPDA2: Diaminohydroxyphosphoribosylaminopryrimidine deaminase (25drapp) | 2,5-diamino-6-(5-phospho-D-ribosylamino)pyrimidin-4(3H)-one + H+ + H2O -> ammonium + 5-amino-6-(5-phospho-D-ribosylamino)uracil | cytosol | 3.5.4.26 | ribD [KZZ20_RS07855] | -
APRAUR: 5-amino-6-(5-phosphoribosylamino)uracil reductase | 5-amino-6-(5-phospho-D-ribosylamino)uracil + NADPH + H+ -> 5-amino-6-(5-phospho-D-ribitylamino)uracil + NADP+ | cytosol | 1.1.1.193 | ribD [KZZ20_RS07855] | -
PMDPHT: Pyrimidine phosphatase | 5-amino-6-(5-phospho-D-ribitylamino)uracil + H2O <-> 5-amino-6-(D-ribitylamino)uracil + phosphate | cytosol | 3.1.3.104 | - | -
RBFSb: Riboflavin synthase | 2 6,7-dimethyl-8-(1-D-ribityl)lumazine + H+ <-> 5-amino-6-(D-ribitylamino)uracil + riboflavin | cytosol | 2.5.1.9 | KZZ20_RS10620 | -
RBFSa: Riboflavin synthase | 5-amino-6-(D-ribitylamino)uracil + 1-deoxy-L-glycero-tetrulose 4-phosphate <-> 6,7-dimethyl-8-(1-D-ribityl)lumazine + H+ + phosphate + 2 H2O | cytosol | 2.5.1.78 | ribH [KZZ20_RS07840] | -
RBFK: Riboflavin kinase | ATP + riboflavin -> ADP + FMN + H+ | cytosol | 2.7.1.26 | KZZ20_RS04590 | -
FMNAT: FMN adenylyltransferase | ATP + FMN + H+ <-> FAD + diphosphate | cytosol | 2.7.7.2 | KZZ20_RS04590 | -
PDX5POi: Pyridoxine 5'-phosphate oxidase | dioxygen + pyridoxine 5'-phosphate -> hydrogen peroxide + pyridoxal 5'-phosphate | cytosol | 1.4.3.5 | pdxH [KZZ20_RS09770] | -
PYAM5PO: Pyridoxamine 5'-phosphate oxidase | dioxygen + pyridoxamine 5'-phosphate + H2O -> ammonium + hydrogen peroxide + pyridoxal 5'-phosphate | cytosol | 1.4.3.5 | pdxH [KZZ20_RS09770] | -
NADS1: NAD synthase (nh3) | ammonium + ATP + nicotinate adenine dinucleotide -> AMP + NAD+ + diphosphate + H+ | cytosol | 6.3.1.5 | KZZ20_RS01890 | -
DMPPS: 1-hydroxy-2-methyl-2-(E)-butenyl 4-diphosphate reductase (dmpp) | (E)-4-hydroxy-3-methylbut-2-en-1-yl diphosphate + 2 H+ + 2 a reduced ferredoxin [iron-sulfur] cluster -> isopentenyl diphosphate + 2 an oxidized ferredoxin [iron-sulfur] cluster + H2O | cytosol | 1.17.7.4 | KZZ20_RS04480 | -
IPDDI: Isopentenyl-diphosphate D-isomerase | isopentenyl diphosphate <-> prenyl diphosphate | cytosol | 5.3.3.2 | - | -
DMATT: Dimethylallyltranstransferase | prenyl diphosphate + isopentenyl diphosphate <-> geranyl diphosphate + diphosphate | cytosol | 2.5.1.1 | KZZ20_RS04480 | -
GRTT: Geranyltranstransferase | isopentenyl diphosphate + geranyl diphosphate <-> (2E,6E)-farnesyl diphosphate + diphosphate | cytosol | 2.5.1.10 | KZZ20_RS02530 or KZZ20_RS07675 | -
HEMEOS: Heme O synthase | (2E,6E)-farnesyl diphosphate + protoheme + H2O <-> ferroheme o + diphosphate | cytosol | 2.5.1.141 | cyoE [KZZ20_RS08875] | -
UDCPDPS: Undecaprenyl diphosphate synthase | 8 isopentenyl diphosphate + (2E,6E)-farnesyl diphosphate <-> 8 diphosphate + di-trans,octa-cis-undecaprenyl diphosphate | cytosol | 2.5.1.31 | KZZ20_RS05280 | -
TDP: Thiamin pyrophosphatase | 5 isopentenyl diphosphate + (2E,6E)-farnesyl diphosphate <-> all-trans-octaprenyl diphosphate + 5 diphosphate | cytosol | 2.5.1.90 | - | -
DHNAOT4: 1,4-dihydroxy-2-naphthoate octaprenyltransferase | 1,4-dihydroxy-6-naphthoate + all-trans-octaprenyl diphosphate + H+ <-> CO2 + demethylmenaquinol-8 + diphosphate | cytosol | 2.5.1.- | KZZ20_RS05985 | -
HBZOPT: Hydroxybenzoate octaprenyltransferase | all-trans-octaprenyl diphosphate + 4-hydroxybenzoate <-> diphosphate + 4-hydroxy-3-octaprenylbenzoate | cytosol | 2.5.1.39 | ubiA [KZZ20_RS10775] | -
OPHBDC: Octaprenyl-hydroxybenzoate decarboxylase | 4-hydroxy-3-octaprenylbenzoate + H+ -> 2-Octaprenylphenol + CO2 | cytosol | 4.1.1.98 | KZZ20_RS05985 | -
OPHHXy: 2-Octaprenylphenol hydroxylase (NADPH) | 2-Octaprenylphenol + H+ + NADPH + dioxygen -> 2-Octaprenyl-6-hydroxyphenol + H2O + NADP+ | cytosol | 1.14.13.240 | - | -
OHPHM: 2-octaprenyl-6-hydroxyphenol methylase | 2-Octaprenyl-6-hydroxyphenol + S-adenosyl-L-methionine -> 2-Octaprenyl-6-methoxyphenol + S-adenosyl-L-homocysteine + H+ | cytosol | 2.1.1.222 | - | -
OMPHHXy: 2-octaprenyl-6-methoxyphenol hydroxylase (NADPH) | 2-Octaprenyl-6-methoxyphenol + H+ + NADPH + dioxygen -> 2-Octaprenyl-6-methoxy-1,4-benzoquinol + H2O + NADP+ | cytosol | - | - | -
OMBZLM: 2-Octaprenyl-6-methoxy-benzoquinol methylase | 2-Octaprenyl-6-methoxy-1,4-benzoquinol + S-adenosyl-L-methionine -> 2-Octaprenyl-3-methyl-6-methoxy- 1,4-benzoquinol + S-adenosyl-L-homocysteine + H+ | cytosol | 2.1.1.201 | ubiE [KZZ20_RS09855] | -
OMMBLHXy: 2-Octaprenyl-3-methyl-6-methoxy-1,4-benzoquinol hydroxylase (NADPHl) | 2-Octaprenyl-3-methyl-6-methoxy- 1,4-benzoquinol + H+ + NADPH + dioxygen -> 2-Octaprenyl-3-methyl-5-hydroxy-6-methoxy-1,4-benzoquinol + H2O + NADP+ | cytosol | 1.14.99.60 | - | -
DMQMT: 3-Dimethylubiquinonol 3-methyltransferase | 2-Octaprenyl-3-methyl-5-hydroxy-6-methoxy-1,4-benzoquinol [cytosol] + S-adenosyl-L-methionine [cytosol] -> S-adenosyl-L-homocysteine [cytosol] + H+ [cytosol] + ubiquinol(8) [periplasm] | several | 2.1.1.64 | - | -
DB4PS: 3,4-Dihydroxy-2-butanone-4-phosphate synthase | D-ribulose 5-phosphate -> 1-deoxy-L-glycero-tetrulose 4-phosphate + formate + H+ | cytosol | 4.1.99.12 | KZZ20_RS05530 | -
DNTPPA: Dihydroneopterin triphosphate pyrophosphatase | 7,8-dihydroneopterin 3'-triphosphate + H2O <-> 7,8-dihydroneopterin 3'-phosphate + diphosphate + H+ | cytosol | 3.6.1.67 | - | -
DNMPPA: Dihydroneopterin monophosphate dephosphorylase | 7,8-dihydroneopterin 3'-phosphate + H2O <-> D-erythro-7,8-dihydroneopterin + phosphate | cytosol | 3.6.1.- | - | -
NADK: NAD kinase | ATP + NAD+ -> ADP + NADP+ + H+ | cytosol | 2.7.1.23 | KZZ20_RS04285 | -
MPTAT: Molybdopterin adenylyltransferase | ATP + molybdopterin + H+ <-> molybdopterin adenine dinucleotide + diphosphate | cytosol | 2.7.7.75 | mog [KZZ20_RS10215] | -
AMPMS2: 4-amino-2-methyl-5-phosphomethylpyrimidine synthetase | S-adenosyl-L-methionine + 5-amino-1-(5-phospho-beta-D-ribosyl)imidazole -> 4-amino-2-methyl-5-(phosphooxymethyl)pyrimidine + carbon monoxide + 5'-deoxyadenosine + formate + L-methionine + 3 H+ | cytosol | 4.1.99.17 | thiC [KZZ20_RS08040] | -
PMPK: Phosphomethylpyrimidine kinase | 4-amino-2-methyl-5-(phosphooxymethyl)pyrimidine + ATP <-> ADP + 4-amino-2-methyl-5-(diphosphooxymethyl)pyrimidine | cytosol | 2.7.4.7 | KZZ20_RS02330 or thiD [KZZ20_RS06995] | -
TMPPP: Thiamine-phosphate diphosphorylase | 4-amino-2-methyl-5-(diphosphooxymethyl)pyrimidine + H+ + 4-methyl-5-(2-phosphooxyethyl)thiazole <-> diphosphate + thiamine phosphate | cytosol | 2.5.1.3 | KZZ20_RS06065 or KZZ20_RS08655 or thiE [KZZ20_RS01505] | -
TMPK: Thiamine-phosphate kinase | ATP + thiamine phosphate <-> ADP + thiamine diphosphate | cytosol | 2.7.4.16 | thiL [KZZ20_RS08005] | -
HMPK1: Hydroxymethylpyrimidine kinase (ATP) | ATP + 4-amino-2-methyl-5-pyrimidinemethanol -> ADP + 4-amino-2-methyl-5-(phosphooxymethyl)pyrimidine + H+ | cytosol | 2.7.1.49 | KZZ20_RS02330 or thiD [KZZ20_RS06995] | -
PTPATi: Pantetheine-phosphate adenylyltransferase | ATP + 4'-phosphopantetheine + H+ -> 3'-dephospho-CoA + diphosphate | cytosol | 2.7.7.3 | coaD [KZZ20_RS06335] | -
DPCOAK: Dephospho-CoA kinase | ATP + 3'-dephospho-CoA -> ADP + CoA + H+ | cytosol | 2.7.1.24 | coaE [KZZ20_RS06425] | -
CDGS: 7-deaza-7-carboxyguanine synthase | 6-carboxy-5,6,7,8-tetrahydropterin + H+ <-> ammonium + 7-carboxy-7-deazaguanine | cytosol | 4.3.99.3 | KZZ20_RS08740 | -
ASPO6: L-aspartate oxidase | L-aspartate + dioxygen -> hydrogen peroxide + 2-iminosuccinate + H+ | cytosol | 1.4.3.16 | nadB [KZZ20_RS02505] | -
QULNS: Quinolinate synthase | glycerone phosphate + 2-iminosuccinate -> phosphate + quinolinate + 2 H2O | cytosol | 2.5.1.72 | nadA [KZZ20_RS05305] | -
NNDPR: Nicotinate-nucleotide diphosphorylase (carboxylating) | 2 H+ + 5-phospho-alpha-D-ribose 1-diphosphate + quinolinate <-> CO2 + beta-nicotinate D-ribonucleotide + diphosphate | cytosol | 2.4.2.19 | nadC [KZZ20_RS05615] | -
ASPO5: L-aspartate oxidase | fumarate + L-aspartate -> 2-iminosuccinate + H+ + succinate | cytosol | 1.5.99.- | nadB [KZZ20_RS02505] | -
CHRPL: Chorismate pyruvate lyase | chorismate -> pyruvate + 4-hydroxybenzoate | cytosol | 4.1.3.40 | - | -
OGMEACPD: 3-Oxo-glutaryl-[ACP] methyl ester dehydratase | a (3R)-3-hydroxyglutaryl-[acp] methyl ester -> a (2E)-enoylglutaryl-[acp] methyl ester + H2O | cytosol | 4.2.1.59 | - | -
EGMEACPR: Enoylglutaryl-[ACP] methyl ester reductase | a (2E)-enoylglutaryl-[acp] methyl ester + NADH + H+ -> a glutaryl-[acp] methyl ester + NAD+ | cytosol | 1.3.1.9 | KZZ20_RS07920 | -
OPMEACPS: 3-Oxo-pimeloyl-[ACP] methyl ester synthase | a glutaryl-[acp] methyl ester + a malonyl-[acp] + H+ -> a soluble [acyl-carrier protein] + CO2 + a 3-oxopimeloyl-[acp] methyl ester | cytosol | 2.3.1.179, 2.3.1.41 | fabF [KZZ20_RS06360] | -
OPMEACPD: 3-Oxo-pimeloyl-[ACP] methyl ester dehydratase | a (3R)-3-hydroxypimeloyl-[acp] methyl ester -> a (2E)-enoylpimeloyl-[acp] methyl ester + H2O | cytosol | 4.2.1.59 | - | -
EPMEACPR: Enoylpimeloyl-[ACP] methyl ester reductase | a (2E)-enoylpimeloyl-[acp] methyl ester + NADH + H+ -> NAD+ + a pimeloyl-[acp] methyl ester | cytosol | 1.3.1.9 | KZZ20_RS07920 | -
PMEACPE: Pimeloyl-[ACP] methyl ester esterase | a pimeloyl-[acp] methyl ester + H2O -> methanol + H+ + a pimeloyl-[acp] | cytosol | 3.1.1.85 | - | -
AOXSr2: 8-amino-7-oxononanoate synthase | L-alanine + H+ + a pimeloyl-[acp] -> a soluble [acyl-carrier protein] + CO2 + (8S)-8-amino-7-oxononanoate | cytosol | 2.3.1.47 | bioF [KZZ20_RS08340] | -
AOXSr: 8-amino-7-oxononanoate synthase | pimeloyl-CoA + L-alanine + H+ <-> CO2 + CoA + (8S)-8-amino-7-oxononanoate | cytosol | 2.3.1.47 | bioF [KZZ20_RS08340] | -
AMAOTr: Adenosylmethionine-8-amino-7-oxononanoate transaminase | S-adenosyl-L-methionine + (8S)-8-amino-7-oxononanoate <-> (7R,8S)-diaminononanoate + S-adenosyl-4-methylsulfanyl-2-oxobutanoate | cytosol | 2.6.1.62 | bioA [KZZ20_RS08335] or KZZ20_RS07140 | -
DBTS: Dethiobiotin synthase | ATP + CO2 + (7R,8S)-diaminononanoate -> ADP + dethiobiotin + 3 H+ + phosphate | cytosol | 6.3.3.3 | bioD [KZZ20_RS09780] | -
BTS5: Biotin synthase | dethiobiotin + 2 a reduced ferredoxin [iron-sulfur] cluster + 2 S-adenosyl-L-methionine + [2Fe-2S] iron-sulfur cluster -> biotin + 2 5'-deoxyadenosine + 2 L-methionine + 2 an oxidized ferredoxin [iron-sulfur] cluster + [2Fe-1S] desulfurated iron-sulfur cluster | cytosol | 2.8.1.6 | bioB [KZZ20_RS09835] | -
S2FE2SR: SUF [2Fe-2S] regeneration | [2Fe-1S] desulfurated iron-sulfur cluster + ATP + H2O + SufBCD scaffold complex + SufSE with bound sulfur -> ADP + 5 H+ + phosphate + SufBCD with bound [2Fe-2S] cluster + SufSE sulfur acceptor complex | cytosol | - | - | -
S2FE2ST: SUF [2Fe-2S] Transfer | 4 H+ + SufBCD with bound [2Fe-2S] cluster -> [2Fe-2S] iron-sulfur cluster + SufBCD scaffold complex | cytosol | - | - | -
SCYSDS: SUF Cysteine desulfuration | L-cysteine + SufSE sulfur acceptor complex -> L-alanine + SufSE with bound sulfur | cytosol | - | - | -
FCLT: Ferrochelatase | Fe2+ + Protoporphyrin -> 2 H+ + protoheme | cytosol | 4.98.1.1 | - | -
ASP1DC: Aspartate 1-decarboxylase | L-aspartate + H+ -> beta-alanine + CO2 | cytosol | 4.1.1.11 | - | -